40091.23 (emmamglass/PATHGENN): Fatty acid biosynthesis
Organism: Helcococcus kunzii
10 reactions and 2 genes.
The model file names no subsystems; reactions are grouped by the subsystem or pathway that their identifiers have in BiGG, VMH, KEGG or MetaCyc, so a group may be only a fragment of its pathway.
Identifiers like fma:FMG_1119 are KEGG genes, often of other species, which seem to stand in for this genome's matching genes.

reaction | equation | compartment | EC | gene rule | PMID
rxn34727_c: Fatty-Acyl-Acp Hydrolase (N-C8:0) | Octanoyl-ACP + H2O ⇌ octanoate + H+ + ACP | cytosol | 3.1.2.-, 3.1.2.14 | fma:FMG_1119 | -
rxn34719_c: Fatty-Acyl-Acp Hydrolase (N-C10:0) | Decanoyl-ACP + H2O ⇌ Decanoate + H+ + ACP | cytosol | 3.1.2.-, 3.1.2.14 | fma:FMG_1119 | -
rxn37968_c: 3.1.2.21-RXN | Dodecanoyl-ACP + H2O ⇌ ddca + H+ + ACP | cytosol | 3.1.2.14, 3.1.2.21 | fma:FMG_1119 | -
rxn31257_c: (3R)-3-Hydroxypalmitoyl-[acyl-carrier-protein]:NADP+ oxidoreductase | R-3-hydroxypalmitoyl-acyl-carrierprotein- + NADP + 2 H+ ⇌ 3-oxohexadecanoyl-acp + NADPH | cytosol | 1.1.1.100, 2.3.1.85, 2.3.1.86 | dwd:DSCW_59060 | -
rxn38489_c: 3-Oxo-Dodecanoyl-[Acyl-Carrier Protein] Reductase | D-3-Hydroxydodecanoyl-[acp] + NADP ⇌ 3-oxododecanoyl-acp + NADPH | cytosol | 1.1.1.100, 2.3.1.85, 2.3.1.86 | dwd:DSCW_59060 | -
rxn31255_c: (3R)-3-Hydroxydecanoyl-[acyl-carrier-protein]:NADP+ oxidoreductase | (R)-3-Hydroxydecanoyl-[acyl-carrier protein] + NADP ⇌ 3-oxodecanoyl-acp + NADPH + H+ | cytosol | 1.1.1.100, 2.3.1.85, 2.3.1.86 | dwd:DSCW_59060 | -
rxn31254_c: (3R)-3-Hydroxybutanoyl-[acyl-carrier protein]:NADP+ oxidoreductase | (R)-3-Hydroxybutanoyl-[acyl-carrier protein] + NADP ⇌ Acetoacetyl-ACP + NADPH | cytosol | 1.1.1.100, 2.3.1.85, 2.3.1.86 | dwd:DSCW_59060 | -
rxn38492_c: 3-Oxo-Meristoyl-[Acyl-Carrier Protein] Reductase | HMA + NADP ⇌ 3-oxotetradecanoyl-acp + NADPH | cytosol | 1.1.1.100, 2.3.1.85, 2.3.1.86 | dwd:DSCW_59060 | -
rxn31256_c: (3R)-3-Hydroxyoctanoyl-[acyl-carrier-protein]:NADP+ oxidoreductase | (R)-3-Hydroxyoctanoyl-[acyl-carrier protein] + NADP ⇌ 3-oxooctanoyl-acp + NADPH + H+ | cytosol | 1.1.1.100, 2.3.1.85, 2.3.1.86 | dwd:DSCW_59060 | -
rxn38484_c: 3-Hydroxyhexanoyl-[Acyl-Carrier Protein] Reductase | D-3-Hydroxyhexanoyl-[acp] + NADP ⇌ 3-Oxohexanoyl-[acp] + NADPH | cytosol | 1.1.1.100, 2.3.1.85, 2.3.1.86 | dwd:DSCW_59060 | -

Genes: fma:FMG_1119, dwd:DSCW_59060